Acinetobacter baumannii ATCC 17978 SEED model (ModelSEED/ProjectNotebooks): Branched-Chain Amino Acid Biosynthesis
Organism: Acinetobacter baumannii ATCC 17978
14 reactions and 13 genes.

- L-Threonine → NH3 + 2-Oxobutyrate in the cytosol. L-threonine ammonia-lyase (EC 4.3.1.19), encoded by peg.2010 or peg.2499 or peg.2894.
- 2-Oxobutyrate + 2-Hydroxyethyl-ThPP ⇌ TPP + 2-Aceto-2-hydroxybutanoate in the cytosol. (S)-2-Aceto-2-hydroxybutanoate pyruvate-lyase (carboxylating) (EC 2.2.1.6), encoded by peg.543 and peg.544.
- Pyruvate + TPP + H+ → CO2 + 2-Hydroxyethyl-ThPP in the cytosol. pyruvate:thiamin diphosphate acetaldehydetransferase (EC 1.2.4.1), encoded by peg.2554 or peg.3428 or (peg.543 and peg.544).
- TPP + ALCTT ⇌ Pyruvate + 2-Hydroxyethyl-ThPP in the cytosol. 2-Acetolactate pyruvate-lyase (carboxylating) (EC 2.2.1.6), encoded by peg.543 and peg.544.
- 2-Aceto-2-hydroxybutanoate ⇌ (R)-3-Hydroxy-3-methyl-2-oxopentanoate in the cytosol. (S)-2-Aceto-2-hydroxybutanoate:NADP+ oxidoreductase (isomerizing) (EC 1.1.1.86), encoded by peg.545.
- NADP + 2,3-Dihydroxy-3-methylvalerate ⇌ NADPH + H+ + (R)-3-Hydroxy-3-methyl-2-oxopentanoate in the cytosol. (R)-2,3-Dihydroxy-3-methylpentanoate:NADP+ oxidoreductase (EC 1.1.1.86), encoded by peg.545.
- NADP + 2,3-Dihydroxy-isovalerate ⇌ NADPH + H+ + 2-Oxo-3-hydroxyisovalerate in the cytosol. (R)-2,3-Dihydroxy-3-methylbutanoate:NADP+ oxidoreductase (EC 1.1.1.86), encoded by peg.545.
- ALCTT ⇌ 2-Oxo-3-hydroxyisovalerate in the cytosol. 2-Acetolactate methylmutase (EC 5.4.99.3), encoded by peg.545.
- 2,3-Dihydroxy-isovalerate → H2O + 3-Methyl-2-oxobutanoate in the cytosol. 2,3-Dihydroxy-3-methylbutanoate hydro-lyase (EC 4.2.1.9), encoded by peg.3563.
- H2O + Acetyl-CoA + 3-Methyl-2-oxobutanoate → CoA + H+ + 2-Isopropylmalate in the cytosol. 3-Carboxy-3-hydroxy-4-methylpentanoate 3-methyl-2-oxobutanoate-lyase (EC 2.3.3.13), encoded by peg.472.
- 2-Isopropylmalate ⇌ H2O + 2-Isopropylmaleate in the cytosol. 2-Isopropylmalate hydro-lyase (EC 4.2.1.33), encoded by peg.418 and peg.419.
- 3-Isopropylmalate ⇌ H2O + 2-Isopropylmaleate in the cytosol. 3-Isopropylmalate hydro-lyase (EC 4.2.1.33), encoded by peg.418 and peg.419.
- 2,3-Dihydroxy-3-methylvalerate → H2O + 3MOP in the cytosol. (R)-2,3-Dihydroxy-3-methylpentanoate hydro-lyase (EC 4.2.1.9), encoded by peg.3563.
- NAD + 3-Isopropylmalate ⇌ NADH + H+ + 2-isopropyl-3-oxosuccinate in the cytosol. 3-Isopropylmalate:NAD+ oxidoreductase (EC 1.1.1.85), encoded by peg.421.